Prokaryote_Universal (emmamglass/reconstructor): Reactions with no subsystem (part 10 of 42)
Organism: an organism or community that the file does not name
10670 reactions.

reaction | equation | compartment | EC | gene rule | PMID
rxn47093_c | S-Adenosyl-L-methionine + 5-methoxycarbonylmethoxyU34-tRNA <-> S-Adenosyl-homocysteine + H+ + a 5-(methoxycarbonylmethoxy)-2'-O-methyluridine34 in tRNA | cytosol | 2.1.1.M27 | - | -
rxn47201_c | S-Adenosyl-L-methionine + indol-3-ylmethylcarbamodithiolate <-> S-Adenosyl-homocysteine + brassinin | cytosol | - | - | -
rxn47221_c | S-Adenosyl-L-methionine + imG37 in tRNAPhe <-> S-Adenosyl-homocysteine + H+ + 7-methylwyosine37 in tRNAPhe | cytosol | - | - | -
rxn47266_c | S-Adenosyl-L-methionine + 1,6-didemethyltoxoflavin <-> S-Adenosyl-homocysteine + 2 H+ + 6-demethyltoxoflavin | cytosol | 2.1.1.M46 | - | -
rxn47460_c | 2 S-Adenosyl-L-methionine + Protein-L-Arginines <-> 2 S-Adenosyl-homocysteine + 2 H+ + N(5)-((dimethylamino)iminomethyl)-L-ornithine residue(1+) | cytosol | 2.1.1.319 | - | -
rxn47472_c | S-Adenosyl-L-methionine + (R)-Nicotine <-> S-Adenosyl-homocysteine + (R)-N-methylnicotinium ion | cytosol | - | - | -
rxn47748_c | 2 S-Adenosyl-L-methionine + Menaquinone6 + Reduced-flavodoxins <-> S-Adenosyl-homocysteine + L-Methionine + 5'-Deoxyadenosine + Oxidized-flavodoxins + 2-[(2E,6E,10E,14E,18E)-3,7,11,15,19,23-hexamethyltetracosa-2,6,10,14,18,22-hexaen-1-yl]-3,5-dimethylnaphthalene-1,4-dione | cytosol | - | - | -
7-deoxyloganetic acid methyltransferase | S-Adenosyl-L-methionine + (1R,4aS,7S,7aR)-1-hydroxy-7-methyl-1,4a,5,6,7,7a-hexahydrocyclopenta[c]pyran-4-carboxylate <-> S-Adenosyl-homocysteine + 7-Deoxyloganetin | cytosol | - | - | -
rxn48178_c | S-Adenosyl-L-methionine + 16S -rRNA adenine <-> S-Adenosyl-homocysteine + H+ + a tRNA containing N6-methyladenine | cytosol | 2.1.1.55 | - | -
rxn48209_c | S-Adenosyl-L-methionine + 8-Hydroxykaempferol <-> S-Adenosyl-homocysteine + H+ + Sexangularetin | cytosol | - | - | -
rxn48220_c | S-Adenosyl-L-methionine + Phthiotriols <-> S-Adenosyl-homocysteine + H+ + Phthiocerols | cytosol | - | - | -
rxn48269_c | S-Adenosyl-L-methionine + (+)-kolavelool <-> S-Adenosyl-homocysteine + H+ + (+)-O-methylkolavelool | cytosol | 2.1.1.347 | - | -
rxn48552_c | S-Adenosyl-L-methionine + NN-Dimethyl-Ornithine-Lipid <-> S-Adenosyl-homocysteine + H+ + NNN-Trimethyl-Ornithine-Lipid | cytosol | - | - | -
7-deoxyloganetin hydroxylase | NADPH + O2 + H+ + 7-Deoxyloganetin -> H2O + NADP + loganetin | cytosol | - | - | -
loganetin glucosyltransferase | UDP-glucose + loganetin <-> UDP + Loganin | cytosol | - | - | -
rxn45858_c | O2 + Deoxyloganin + Red-NADPH-Hemoprotein-Reductases <-> H2O + H+ + Loganin + Flavin | cytosol | 1.14.14.85 | - | -
rxn40992_c | O2 + Red-NADPH-Hemoprotein-Reductases + N-hydroxyhomomethionine <-> H2O + H+ + Flavin + N,N-dihydroxyhomomethionine | cytosol | - | - | -
rxn41090_c | 3 O2 + beta-Amyrin + 3 Red-NADPH-Hemoprotein-Reductases <-> 4 H2O + 4 H+ + 3 Flavin + 11-deoxoglycyrrhetinate | cytosol | 1.14.14.M32 | - | -
rxn41092_c | O2 + Cholesterol + Red-NADPH-Hemoprotein-Reductases <-> H2O + H+ + Cerebrosterol + Flavin | cytosol | 1.14.14.25 | - | -
rxn44422_c | O2 + Cerebrosterol + Red-NADPH-Hemoprotein-Reductases <-> H2O + H+ + (24S)-Cholest-5-ene-3beta,7alpha,24-triol + Flavin | cytosol | 1.14.14.26 | - | -
rxn41124_c | O2 + Red-NADPH-Hemoprotein-Reductases + (+)-7-epi-jasmonoyl-L-phenylalanine <-> H2O + H+ + Flavin + (+)-7-epi-12-hydroxyjasmonoyl-L-phenylalanine | cytosol | 1.14.14.48 | - | -
rxn41163_c | O2 + 6-Deoxocathasterone + Red-NADPH-Hemoprotein-Reductases <-> H2O + H+ + Flavin + 6-Deoxotyphasterol | cytosol | - | - | -
rxn41367_c | 3 O2 + Lupeol + 3 Red-NADPH-Hemoprotein-Reductases <-> 4 H2O + 4 H+ + Betulinic acid + 3 Flavin | cytosol | - | - | -
rxn41395_c | 3 O2 + 3 Red-NADPH-Hemoprotein-Reductases + (3S,3aR,5aR,7E,11E,14aR,14bR)-5a,8,12,14b-tetramethyl-3-(prop-1-en-2-yl)-1,2,3,3a,4,5,5a,6,9,10,13,14,14a,14b-tetradecahydrocycloundeca[e]indene <-> 4 H2O + 4 H+ + 3 Flavin + (3S,3aR,5aR,7Z,11E,14aR,14bR)-5a,12,14b-trimethyl-3-(prop-1-en-2-yl)-1,2,3,3a,4,5,5a,6,9,10,13,14,14a,14b-tetradecahydrocycloundeca[e]indene-8-carboxylate | cytosol | 1.14.14.M35 | - | -
rxn41406_c | O2 + Red-NADPH-Hemoprotein-Reductases + 14-alpha-methylsteroids <-> H2O + H+ + Flavin + 14a-Hydroxymethylsteroids | cytosol | - | - | -
rxn41411_c | 2 O2 + L-Tyrosine + 2 Red-NADPH-Hemoprotein-Reductases <-> 3 H2O + CO2 + 2 H+ + (E)-4-Hydroxyphenylacetaldehyde-oxime + 2 Flavin | cytosol | 1.14.14.36 | - | -
rxn42701_c | O2 + (E)-4-Hydroxyphenylacetaldehyde-oxime + Red-NADPH-Hemoprotein-Reductases <-> 2 H2O + H+ + Flavin + (R)-4-hydroxymandelonitrile | cytosol | - | - | -
rxn41460_c | O2 + Testosterone + Red-NADPH-Hemoprotein-Reductases <-> H2O + H+ + 6beta-Hydroxytestosterone + Flavin | cytosol | 1.14.14.1 | - | -
rxn41541_c | O2 + Decanoate + Red-NADPH-Hemoprotein-Reductases <-> H2O + H+ + 10-Hydroxydecanoate + Flavin | cytosol | 1.14.14.M34 | - | -
10-Hydroxydecanoate:NAD+ 10-oxidoreductase | NAD + 10-Hydroxydecanoate <-> NADH + H+ + 10-Oxodecanoate | cytosol | 1.1.1.66 | - | -
RXN-11325 | NADPH + H+ + 10-Hydroxydecanoate -> H2O + NADP + Decanoate | cytosol | - | - | -
fatty acid synthase (n-C12:0) | 2 NADPH + 3 H+ + Malonyl-CoA + Decanoate -> H2O + 2 NADP + CoA + CO2 + ddca | cytosol | - | - | -
2-acyl-glycerophospho-ethanolamine acyltransferase (n-C12:0) | ATP + ddca + 2-Acyl-sn-glycero-3-phosphoethanolamine dodecanoyl <-> PPi + AMP + H+ + phosphatidylethanolamine didodecanoyl | cytosol | 2.3.1.40 | - | -
Phospholipase A1 (phosphatidylethanolamine, n-C12:0) (periplasm) | H2O + phosphatidylethanolamine didodecanoyl <-> H+ + ddca + 2-Acyl-sn-glycero-3-phosphoethanolamine dodecanoyl | cytosol | 3.1.1.32 | - | -
2-acyl-glycerophospho-glycerol acyltransferase (n-C12:0) | ATP + ddca + 2-Acyl-sn-glycero-3-phosphoglycerol dodecanoyl <-> PPi + AMP + H+ + Phosphatidylglycerol didodecanoyl | cytosol | 2.3.1.40 | - | -
cardiolipin hydrolase (periplasm, n-C12:0) | H2O + cardiolipin tetradodecanoyl <-> 1,2-didodecanoyl-sn-glycerol 3-phosphate + Phosphatidylglycerol didodecanoyl | cytosol | - | - | -
CDP-Diacylglycerol pyrophostatase (n-C12:0) | H2O + CDP-1,2-didodecanoylglycerol <-> CMP + H+ + 1,2-didodecanoyl-sn-glycerol 3-phosphate | cytosol | 3.6.1.26 | - | -
diacylglycerol kinase (n-C12:0) | ATP + 1,2-Diacyl-sn-glycerol didodecanoyl <-> ADP + 1,2-didodecanoyl-sn-glycerol 3-phosphate | cytosol | 2.7.1.107 | - | -
CDP-diacylglycerol synthetase (n-C12:0) | CTP + 1,2-didodecanoyl-sn-glycerol 3-phosphate <-> PPi + H+ + CDP-1,2-didodecanoylglycerol | cytosol | 2.7.7.41 | - | -
Phosphatidylglycerol synthase (n-C12:0) | Glycerol-3-phosphate + CDP-1,2-didodecanoylglycerol <-> CMP + Phosphatidylglycerophosphate didodecanoyl | cytosol | 2.7.8.5 | - | -
phosphatidylglycerol phosphate phosphatase (n-C14:0) | H2O + Phosphatidylglycerophosphate didodecanoyl <-> Phosphate + H+ + Phosphatidylglycerol didodecanoyl | cytosol | 3.1.3.27 | - | -
Lysophospholipase L2 (acyltransferase, 2-acyl-glycerophosphoethanolamine, n-C12:0) | 2-Acyl-sn-glycero-3-phosphoethanolamine dodecanoyl + Phosphatidylglycerol didodecanoyl <-> Glycerophosphoethanolamine + acyl phosphatidylglycerol dodecanoyl | cytosol | - | - | -
Lysophospholipase L1 (2-acylglycerophosphoethanolamine, n-C12:0) (periplasm) | H2O + 1-Acyl-sn-glycero-3-phosphoethanolamine dodecanoyl <-> H+ + Glycerophosphoethanolamine + ddca | cytosol | 3.1.1.5 | - | -
Lysophospholipase L1 (2-acylglycerophosphoethanolamine, n-C14:0) (periplasm) | H2O + 1-Acyl-sn-glycero-3-phosphoethanolamine tetradecanoyl <-> H+ + Glycerophosphoethanolamine + Myristic acid | cytosol | 3.1.1.5 | - | -
Lysophospholipase L1 (2-acylglycerophosphoethanolamine, n-C14:1) (periplasm) | H2O + 1-Acyl-sn-glycero-3-phosphoethanolamine tetradec-7-enoyl <-> H+ + Glycerophosphoethanolamine + tetradecenoate | cytosol | 3.1.1.5 | - | -
Lysophospholipase L1 (2-acylglycerophosphoethanolamine, n-C16:0) (periplasm) | H2O + 1-Acyl-sn-glycero-3-phosphoethanolamine hexadecanoyl <-> H+ + Palmitate + Glycerophosphoethanolamine | cytosol | 3.1.1.5 | - | -
Palmitate-[Acyl-Carrier-Protein] Ligase | ATP + Palmitate + ACP <-> PPi + AMP + 2 H+ + Palmitoyl-ACP | cytosol | 6.2.1.20 | - | -
3-oxoacyl-[acyl-carrier-protein] synthase (n-C18:0) | Malonyl-acyl-carrierprotein- + Palmitoyl-ACP <-> CO2 + ACP + 3-Oxooctadecanoyl-[acyl-carrier protein] | cytosol | 2.3.1.41 | - | -
15-methyl-hexa-decanoyl-ACP:[acyl-carrier-protein] transferase | CoA + 2 H+ + 15-methyl-hexa-decanoyl-ACP <-> fa11coa + ACP | cytosol | 2.3.1.0 | - | -
FACOAL170(ISO) | ATP + CoA + fa11 <-> PPi + AMP + fa11coa | cytosol | 6.2.1.3 | - | -
isoheptadecanoyl-glycerol-3-phosphate O-acyltransferase | Glycerol-3-phosphate + fa11coa <-> CoA + 1-isoheptadecanoyl-sn-glycerol 3-phosphate | cytosol | 2.3.1.15 | - | -
isoheptadecanoyl-1-acylglycerol-3-phosphate O-acyltransferase | fa11coa + 1-isoheptadecanoyl-sn-glycerol 3-phosphate <-> CoA + H+ + 1,2-diisoheptadecanoyl-sn-glycerol 3-phosphate | cytosol | 2.3.1.51 | - | -
isoheptadecanoyl-phosphatidate cytidylyltransferase | CTP + 1,2-diisoheptadecanoyl-sn-glycerol 3-phosphate <-> PPi + H+ + CDP-1,2-diisoheptadecanoylglycerol | cytosol | 2.7.7.41 | - | -
isoheptadecanoyl-CDPdiacylglycerol-serine O-phosphatidyltransferase | L-Serine + CDP-1,2-diisoheptadecanoylglycerol <-> CMP + 2 H+ + Diisoheptadecanoylphosphatidylserine | cytosol | 2.7.8.8 | - | -
isoheptadecanoyl-phosphatidylserine decarboxylase | 2 H+ + Diisoheptadecanoylphosphatidylserine <-> CO2 + Diisoheptadecanoylphosphatidylethanolamine | cytosol | 4.1.1.65 | - | -
isoheptadecanoyl-CDPdiacylglycerol:sn-glycerol-3-phosphate 3-phosphatidyltransferase | Glycerol-3-phosphate + CDP-1,2-diisoheptadecanoylglycerol <-> CMP + Diisoheptadecanoylphosphatidylglycerophosphate | cytosol | 2.7.8.5 | - | -
isoheptadecanoyl-Phosphatidylglycerophosphate phosphohydrolase | H2O + Diisoheptadecanoylphosphatidylglycerophosphate <-> Phosphate + H+ + Diisoheptadecanoylphosphatidylglycerol | cytosol | 3.1.3.27 | - | -
isoheptadecanoyl-phosphatidic acid phosphatase | H2O + 1,2-diisoheptadecanoyl-sn-glycerol 3-phosphate <-> Phosphate + H+ + 1,2-Diisoheptadecanoyl-sn-glycerol | cytosol | 3.1.3.4 | - | -
isoheptadecanoyl-Diacylglycerol kinase | ATP + 1,2-Diisoheptadecanoyl-sn-glycerol <-> ADP + 1,2-diisoheptadecanoyl-sn-glycerol 3-phosphate | cytosol | 2.7.1.107 | - | -
isoheptadecanoyl-UDP-glucosyltransferase (monoglucosyl) | UDP-glucose + 1,2-Diisoheptadecanoyl-sn-glycerol <-> UDP + Monoglucosyl-1,2 diisoheptadecanoylglycerol | cytosol | - | - | -
isoheptadecanoyl-UDP-glucosyltransferase (diglucosyl) | UDP-glucose + Monoglucosyl-1,2 diisoheptadecanoylglycerol <-> UDP + Diglucosyl-1,2 diisoheptadecanoylglycerol | cytosol | - | - | -
isoheptadecanoyl-UDP-glucosyltransferase (triglucosyl) | UDP-glucose + Diglucosyl-1,2 diisoheptadecanoylglycerol <-> UDP + Triglucosyl-1,2 diisoheptadecanoylglycerol | cytosol | - | - | -
isoheptadecanoyl-lipoteichoic acid synthesis (n=24), linked, unsubstituted | 24 CDPglycerol + Diglucosyl-1,2 diisoheptadecanoylglycerol <-> 24 CMP + 24 H+ + Isoheptadecanoyllipoteichoic acid (n=24), linked, unsubstituted | cytosol | 2.7.8.12 | - | -
isoheptadecanoyl-lipoteichoic acid synthesis (n=24), linked, glucose substituted | 24 UDP-glucose + Isoheptadecanoyllipoteichoic acid (n=24), linked, unsubstituted <-> 24 UDP + Isoheptadecanoyllipoteichoic acid (n=24), linked, glucose substituted | cytosol | 2.4.1.52 | - | -
isoheptadecanoyl-lipoteichoic acid synthesis (n=24), linked, N-acetylglucosamine substituted | 24 UDP-N-acetylglucosamine + Isoheptadecanoyllipoteichoic acid (n=24), linked, unsubstituted <-> 24 UDP + Isoheptadecanoyllipoteichoic acid (n=24), linked, N-acetyl-D-glucosamine | cytosol | 2.7.8.- | - | -
14-methyl-pentadecanoyl-ACP:[acyl-carrier-protein] transferase | CoA + 2 H+ + 14-methyl-pentadecanoyl-ACP <-> fa6coa + ACP | cytosol | 2.3.1.0 | - | -
FACOAL160(ISO) | ATP + CoA + fa6 <-> PPi + AMP + fa6coa | cytosol | 6.2.1.3 | - | -
isohexadecanoyl-glycerol-3-phosphate O-acyltransferase | Glycerol-3-phosphate + fa6coa <-> CoA + 1-isohexadecanoyl-sn-glycerol 3-phosphate | cytosol | 2.3.1.15 | - | -
isohexadecanoyl-1-acylglycerol-3-phosphate O-acyltransferase | fa6coa + 1-isohexadecanoyl-sn-glycerol 3-phosphate <-> CoA + H+ + 1,2-diisohexadecanoyl-sn-glycerol 3-phosphate | cytosol | 2.3.1.51 | - | -
isohexadecanoyl-phosphatidate cytidylyltransferase | CTP + 1,2-diisohexadecanoyl-sn-glycerol 3-phosphate <-> PPi + H+ + CDP-1,2-diisohexadecanoylglycerol | cytosol | 2.7.7.41 | - | -
isohexadecanoyl-CDPdiacylglycerol-serine O-phosphatidyltransferase | L-Serine + CDP-1,2-diisohexadecanoylglycerol <-> CMP + 2 H+ + Diisohexadecanoylphosphatidylserine | cytosol | 2.7.8.8 | - | -
isohexadecanoyl-phosphatidylserine decarboxylase | 2 H+ + Diisohexadecanoylphosphatidylserine <-> CO2 + Diisohexadecanoylphosphatidylethanolamine | cytosol | 4.1.1.65 | - | -
isohexadecanoyl-CDPdiacylglycerol:sn-glycerol-3-phosphate 3-phosphatidyltransferase | Glycerol-3-phosphate + CDP-1,2-diisohexadecanoylglycerol <-> CMP + Diisohexadecanoylphosphatidylglycerophosphate | cytosol | 2.7.8.5 | - | -
isohexadecanoyl-Phosphatidylglycerophosphate phosphohydrolase | H2O + Diisohexadecanoylphosphatidylglycerophosphate <-> Phosphate + H+ + Diisohexadecanoylphosphatidylglycerol | cytosol | 3.1.3.27 | - | -
isohexadecanoyl-phosphatidic acid phosphatase | H2O + 1,2-diisohexadecanoyl-sn-glycerol 3-phosphate <-> Phosphate + H+ + 1,2-Diisohexadecanoyl-sn-glycerol | cytosol | 3.1.3.4 | - | -
isohexadecanoyl-Diacylglycerol kinase | ATP + 1,2-Diisohexadecanoyl-sn-glycerol <-> ADP + 1,2-diisohexadecanoyl-sn-glycerol 3-phosphate | cytosol | 2.7.1.107 | - | -
isohexadecanoyl-UDP-glucosyltransferase (monoglucosyl) | UDP-glucose + 1,2-Diisohexadecanoyl-sn-glycerol <-> UDP + Monoglucosyl-1,2 diisohexadecanoylglycerol | cytosol | - | - | -
isohexadecanoyl-UDP-glucosyltransferase (diglucosyl) | UDP-glucose + Monoglucosyl-1,2 diisohexadecanoylglycerol <-> UDP + Diglucosyl-1,2 diisohexadecanoylglycerol | cytosol | - | - | -
isohexadecanoyl-UDP-glucosyltransferase (triglucosyl) | UDP-glucose + Diglucosyl-1,2 diisohexadecanoylglycerol <-> UDP + Triglucosyl-1,2 diisohexadecanoylglycerol | cytosol | - | - | -
isohexadecanoyl-lipoteichoic acid synthesis (n=24), linked, unsubstituted | 24 CDPglycerol + Diglucosyl-1,2 diisohexadecanoylglycerol <-> 24 CMP + 24 H+ + Isohexadecanoyllipoteichoic acid (n=24), linked, unsubstituted | cytosol | 2.7.8.12 | - | -
isohexadecanoyl-lipoteichoic acid synthesis (n=24), linked, glucose substituted | 24 UDP-glucose + Isohexadecanoyllipoteichoic acid (n=24), linked, unsubstituted <-> 24 UDP + Isohexadecanoyllipoteichoic acid (n=24), linked, glucose substituted | cytosol | 2.4.1.52 | - | -
isohexadecanoyl-lipoteichoic acid synthesis (n=24), linked, N-acetylglucosamine substituted | 24 UDP-N-acetylglucosamine + Isohexadecanoyllipoteichoic acid (n=24), linked, unsubstituted <-> 24 UDP + Isohexadecanoyllipoteichoic acid (n=24), linked, N-acetyl-D-glucosamine | cytosol | 2.7.8.- | - | -
[Acyl-Carrier-Protein] Acetyltransferase | CoA + Myristoyl-ACP <-> Myristoyl-CoA + ACP | cytosol | - | - | -
Tetradecanoyl-CoA:glycylpeptide N-tetradecanoyltransferase | Myristoyl-CoA + Glycylpeptide <-> CoA + H+ + N-Tetradecanoylglycylpeptide | cytosol | 2.3.1.97 | - | -
2.3.1.97-RXN | Myristoyl-CoA + Glycylpeptide <-> CoA + H+ + N-Tetradecanoylglycylpeptide | cytosol | 2.3.1.97 | - | -
Myristoyl-Coa Hydrolase | H2O + Myristoyl-CoA -> CoA + H+ + Myristic acid | cytosol | 3.1.2.2 | - | -
Myristate-[Acyl-Carrier-Protein] Ligase | ATP + Myristic acid + ACP <-> PPi + AMP + H+ + Myristoyl-ACP | cytosol | 6.2.1.20 | - | -
Endotoxin Synthesis (myristoyl transferase) | Myristoyl-ACP + KDO(2)-lipid IV(A) with palmitoleoyl <-> 2 H+ + ACP + cold adapted KDO(2)-lipid (A) | cytosol | - | - | -
stearyl-ACP:[acyl-carrier-protein] transferase | CoA + H+ + Octodecanoyl-ACP <-> strcoa + ACP | cytosol | 2.3.1.3 | - | -
Stearoyl-Coa:Malonyl-Coa C-Acyltransferase (Decarboxylating, Oxoacyl- And Enoyl-Reducing) | 2 NADH + 3 H+ + Malonyl-CoA + strcoa -> H2O + 2 NAD + CoA + CO2 + Icosanoyl-CoA | cytosol | 2.3.1.119 | - | -
Icosanoyl-Coa Synthase | 3 H+ + Malonyl-CoA + strcoa + 2 NADH-P-OR-NOP <-> H2O + CoA + CO2 + Icosanoyl-CoA + 2 NAD(P)+ | cytosol | 2.3.1.119 | - | -
1-dodecanol-O-arachinoyltransferase | Icosanoyl-CoA + 1-Dodecanol -> CoA + arachidoyl dodecanoate | cytosol | 2.3.1.75 | - | -
1-dodecanol-O-arachinoyltransferase | Icosanoyl-CoA + 1-Dodecanol -> CoA + arachidoyl dodecanoate | cytosol | 2.3.1.75 | - | -
4-Hydroxybenzoate 3-Monooxygenase [Nad(P)H] | O2 + H+ + 4-Hydroxybenzoate + NADH-P-OR-NOP <-> H2O + Protocatechuate + NAD(P)+ | cytosol | 1.14.13.33 | - | -
Vanillin: NAD oxidoreductase (34dhbald) | H2O + NAD + Protocatechualdehyde <-> NADH + 2 H+ + Protocatechuate | cytosol | 1.2.1.67 | - | -
rxn41482_c | 2 NADPH + 2 O2 + 5 H+ + Protocatechuate + 2 HBr <-> 4 H2O + 2 NADP + CO2 + 3,5-dibromobenzene-1,2-diol | cytosol | 1.14.19.55 | - | -
rxn44920_c | ATP + Protocatechuate + 4'-phosphopantetheine-L-serine(1-) residue <-> PPi + AMP + H+ + 34-DHB-AsbD-Proteins | cytosol | 6.2.1.ai | - | -
CMP-N-acetylneuraminate hydroxylase | O2 + H+ + CMP-N-acetylneuraminate + NADH-P-OR-NOP <-> H2O + CMP-NeuNGc + NAD(P)+ | cytosol | 1.14.18.2 | - | -
4-Hydroxybenzoate,Nad(P)H:Oxygen Oxidoreductase (1-Hydroxylating, Decarboxylating) | O2 + 2 H+ + 4-Hydroxybenzoate + NADH-P-OR-NOP <-> H2O + CO2 + Quinol + NAD(P)+ | cytosol | 1.14.13.64 | - | -
Hydroquinone Glucosyltransferase | Quinol + UDP-GLUCOSE -> UDP + Ursin | cytosol | 2.4.1.218 | - | -
Sn Glycerol 3 Phosphate Quinone Oxidoreductase | Glycerone-phosphate + Quinol <-> Glycerol-3-phosphate + Chinone | cytosol | 1.1.5.3 | - | -
glycerol-3-phosphate acyltransferase (C12:0) | Glycerol-3-phosphate + Dodecanoyl-ACP <-> ACP + 1-dodecanoyl-sn-glycerol 3-phosphate | cytosol | 2.3.1.15 | - | -
3-Oxooctodecanoyl-ACP:malonyl-[acyl-carrier-protein] C-acyltransferase (decarboxylating) | hexadecanoyl-acp + Malonyl-acyl-carrierprotein- <-> CO2 + ACP + 3-Oxooctodecanoyl-ACP | cytosol | 2.3.1.0 | - | -
3-oxoacyl-[acyl-carrier-protein] synthase (n-C12:1) | Malonyl-acyl-carrierprotein- + cis-dec-3-enoyl-[acyl-carrier protein] <-> CO2 + ACP + 3-oxo-cis-dodec-5-enoyl-[acyl-carrier protein] | cytosol | 2.3.1.41 | - | -
3-oxoacyl-[acyl-carrier-protein] synthase (n-C14:1) | Malonyl-acyl-carrierprotein- + cis-dodec-5-enoyl-[acyl-carrier protein] <-> CO2 + ACP + 3-oxo-cis-myristol-7-eoyl-[acyl-carrier protein] | cytosol | 2.3.1.41 | - | -
3-oxoacyl-[acyl-carrier-protein] synthase (n-C16:1) | Malonyl-acyl-carrierprotein- + Tetradecenoyl-ACP <-> CO2 + ACP + 3-oxo-cis-palm-9-eoyl-[acyl-carrier protein] | cytosol | 2.3.1.41 | - | -
3-oxoacyl-[acyl-carrier-protein] synthase (n-C18:1) | Malonyl-acyl-carrierprotein- + Hexadecenoyl-ACP <-> CO2 + ACP + 3-oxo-cis-vacc-11-enoyl-[acyl-carrier protein] | cytosol | 2.3.1.41 | - | -
acyl-[acyl-carrier-protein] synthetase  (n-C14:1) | ATP + ACP + tetradecenoate <-> PPi + AMP + 2 H+ + Tetradecenoyl-ACP | cytosol | 6.2.1.20 | - | -
1-tetradec-7-enoyl-sn-glycerol 3-phosphate O-acyltransferase (n-C14:1) | H+ + Tetradecenoyl-ACP + 1-tetradec-7-enoyl-sn-glycerol 3-phosphate <-> ACP + 1,2-ditetradec-7-enoyl-sn-glycerol 3-phosphate | cytosol | 2.3.1.51 | - | -
acyl-[acyl-carrier-protein] synthetase  (n-C16:1) | ATP + ACP + hexadecenoate <-> PPi + AMP + 2 H+ + Hexadecenoyl-ACP | cytosol | 6.2.1.20 | - | -
1-hexadec-7-enoyl-sn-glycerol 3-phosphate O-acyltransferase (n-C16:1) | H+ + Hexadecenoyl-ACP + 1-hexadec-9-enoyl-sn-glycerol 3-phosphate <-> ACP + 1,2-dihexadec-9-enoyl-sn-glycerol 3-phosphate | cytosol | 2.3.1.51 | - | -
acyl-[acyl-carrier-protein] synthetase  (n-C18:1) | ATP + ACP + octadecenoate <-> PPi + AMP + 2 H+ + Octadecenoyl-ACP | cytosol | 6.2.1.20 | - | -
1-octadec-7-enoyl-sn-glycerol 3-phosphate O-acyltransferase (n-C18:1) | H+ + Octadecenoyl-ACP + 1-octadec-11-enoyl-sn-glycerol 3-phosphate <-> ACP + 1,2-dioctadec-11-enoyl-sn-glycerol 3-phosphate | cytosol | 2.3.1.51 | - | -
1-octadecanoyl-sn-glycerol 3-phosphate O-acyltransferase (n-C18:0) | 2 H+ + Octadecanoyl-ACP + 1-octadecanoyl-sn-glycerol 3-phosphate <-> ACP + 1,2-dioctadecanoyl-sn-glycerol 3-phosphate | cytosol | 2.3.1.51 | - | -
Endotoxin Synthesis (palmitoleoyl ACP) | 3 H+ + kdo2-lipid iva + Hexadecenoyl-ACP <-> ACP + KDO(2)-lipid IV(A) with palmitoleoyl | cytosol | - | - | -
fatty-acyl-ACP hydrolase | H2O + Tetradecenoyl-ACP <-> ACP + tetradecenoate | cytosol | 3.1.2.14 | - | -
fatty-acyl-ACP hydrolase | H2O + Hexadecenoyl-ACP <-> ACP + hexadecenoate | cytosol | 3.1.2.14 | - | -
glycerol-3-phosphate acyltransferase (C14:0) | Glycerol-3-phosphate + Myristoyl-ACP <-> ACP + 1-tetradecanoyl-sn-glycerol 3-phosphate | cytosol | 2.3.1.15 | - | -
glycerol-3-phosphate acyltransferase (C14:1) | 2 H+ + Glycerol-3-phosphate + Tetradecenoyl-ACP <-> ACP + 1-tetradec-7-enoyl-sn-glycerol 3-phosphate | cytosol | 2.3.1.15 | - | -
glycerol-3-phosphate acyltransferase (C16:0) | 2 H+ + Glycerol-3-phosphate + Palmitoyl-ACP <-> ACP + 1-hexadecanoyl-sn-glycerol 3-phosphate | cytosol | 2.3.1.15 | - | -
glycerol-3-phosphate acyltransferase (C16:1) | 2 H+ + Glycerol-3-phosphate + Hexadecenoyl-ACP <-> ACP + 1-hexadec-9-enoyl-sn-glycerol 3-phosphate | cytosol | 2.3.1.15 | - | -
glycerol-3-phosphate acyltransferase (C18:0) | H+ + Glycerol-3-phosphate + Octadecanoyl-ACP <-> ACP + 1-octadecanoyl-sn-glycerol 3-phosphate | cytosol | 2.3.1.15 | - | -
glycerol-3-phosphate acyltransferase (C18:1) | 2 H+ + Glycerol-3-phosphate + Octadecenoyl-ACP <-> ACP + 1-octadec-11-enoyl-sn-glycerol 3-phosphate | cytosol | 2.3.1.15 | - | -
fatty-acyl-ACP synthase (n-C18:2ACP), mitochondrial | 4 NADPH + 2 O2 + 4 H+ + Malonyl-acyl-carrierprotein- + Palmitoyl-ACP <-> 5 H2O + 4 NADP + CO2 + ACP + Octadecynoyl-ACP | cytosol | - | - | -
fatty-acyl-ACP synthase (n-C18:1ACP), mitochondrial | 3 NADPH + O2 + 3 H+ + Malonyl-acyl-carrierprotein- + Palmitoyl-ACP <-> 3 H2O + 3 NADP + CO2 + ACP + Octadecenoyl-ACP | cytosol | - | - | -
fatty-acyl-ACP synthase (n-C18:0ACP), mitochondrial | 2 NADPH + 2 H+ + Malonyl-acyl-carrierprotein- + Palmitoyl-ACP <-> H2O + 2 NADP + CO2 + ACP + Octadecanoyl-ACP | cytosol | - | - | -
fatty-acyl-ACP synthase (n-C16:1ACP), mitochondrial | 3 NADPH + O2 + 2 H+ + Myristoyl-ACP + Malonyl-acyl-carrierprotein- <-> 3 H2O + 3 NADP + CO2 + ACP + Hexadecenoyl-ACP | cytosol | - | - | -
fatty-acyl-ACP synthase (n-C16:0ACP), mitochondrial | 2 NADPH + H+ + Myristoyl-ACP + Malonyl-acyl-carrierprotein- <-> H2O + 2 NADP + CO2 + ACP + Palmitoyl-ACP | cytosol | - | - | -
fatty-acyl-ACP synthase (n-C14:1ACP), mitochondrial | 3 NADPH + O2 + 2 H+ + Dodecanoyl-ACP + Malonyl-acyl-carrierprotein- <-> 3 H2O + 3 NADP + CO2 + ACP + Tetradecenoyl-ACP | cytosol | - | - | -
fatty-acyl-ACP synthase (n-C14:0ACP), mitochondrial | 2 NADPH + 2 H+ + Dodecanoyl-ACP + Malonyl-acyl-carrierprotein- <-> H2O + 2 NADP + CO2 + Myristoyl-ACP + ACP | cytosol | - | - | -
Fatty acid biosynthesis (n-C14:0) | 12 NADPH + 12 H+ + Acetoacetyl-ACP + 5 Malonyl-acyl-carrierprotein- <-> 6 H2O + 12 NADP + 5 CO2 + Myristoyl-ACP + 5 ACP | cytosol | - | - | -
Endotoxin Synthesis (myristoyl transferase) | Myristoyl-ACP + Kdo8N-lipid IV(A) with laurate <-> ACP + Kdo8N-lipid (A) | cytosol | - | - | -
fatty-acyl-ACP hydrolase | H2O + Octadecynoyl-ACP <-> ACP + octadecynoate | cytosol | 3.1.2.14 | - | -
fatty-acyl-ACP hydrolase | H2O + Octadecenoyl-ACP <-> ACP + octadecenoate | cytosol | - | - | -
Fatty acid biosynthesis (n-C12:0) | 10 NADPH + 10 H+ + Acetoacetyl-ACP + 4 Malonyl-acyl-carrierprotein- <-> 5 H2O + 10 NADP + 4 CO2 + Dodecanoyl-ACP + 4 ACP | cytosol | - | - | -
3-hydroxy-myristoyl-ACP synthesis | NADPH + Dodecanoyl-ACP + Malonyl-acyl-carrierprotein- <-> NADP + CO2 + HMA + ACP | cytosol | - | - | -
3-Hydroxyacyl ACP:CoA Transacylase | CoA + H+ + HMA <-> ACP + (R)-3-hydroxytetradecanoyl-coa | cytosol | - | - | -
Fatty acid biosynthesis (n-C16:0) | 14 NADPH + 13 H+ + Acetoacetyl-ACP + 6 Malonyl-acyl-carrierprotein- <-> 7 H2O + 14 NADP + 6 CO2 + 6 ACP + Palmitoyl-ACP | cytosol | - | - | -
Fatty acid biosynthesis (n-C18:1) | 15 NADPH + 14 H+ + Acetoacetyl-ACP + 7 Malonyl-acyl-carrierprotein- <-> 8 H2O + 15 NADP + 7 CO2 + 7 ACP + Octadecenoyl-ACP | cytosol | - | - | -
Fatty acid biosynthesis (n-C14:1) | 11 NADPH + 10 H+ + Acetoacetyl-ACP + 5 Malonyl-acyl-carrierprotein- <-> 6 H2O + 11 NADP + 5 CO2 + 5 ACP + Tetradecenoyl-ACP | cytosol | - | - | -
Fatty acid biosynthesis (n-C16:1) | 13 NADPH + 12 H+ + Acetoacetyl-ACP + 6 Malonyl-acyl-carrierprotein- <-> 7 H2O + 13 NADP + 6 CO2 + 6 ACP + Hexadecenoyl-ACP | cytosol | - | - | -
mycolic acid synthase (C56) | 30 NADPH + 26 H+ + 15 Malonyl-acyl-carrierprotein- + hexacosanoate <-> 16 H2O + 30 NADP + 15 CO2 + 14 ACP + methoxy meroacid ACP | cytosol | - | - | -
Fatty Acid Ligase AMP (mycolic acid) | AMP + 2 H+ + cyclopropanated methyl hydroxy keto meroacid ACP (1 cyclopropane ring) <-> ACP + cyclopropanated methyl hydroxy keto meroacid AMP (1 cyclopropane ring) | cytosol | - | - | -
Fatty Acid Ligase AMP (mycolic acid) | AMP + 2 H+ + cyclopropanated methyl hydroxy methoxy meroacid ACP (1 cyclopropane ring) <-> ACP + cyclopropanated methyl hydroxy methoxy meroacid AMP (1 cyclopropane ring) | cytosol | - | - | -
glycerol-3-phosphate acyltransferase (C19:0) | 2 H+ + Glycerol-3-phosphate + 10methyl stearyoyl-ACP <-> ACP + 1-Acyl-sn-glycerol 3-phosphate (branched C19:0) | cytosol | - | - | -
Fatty Acid Ligase AMP (mycolic acid) | AMP + 2 H+ + cyclopropanated keto-meroacid ACP (2 cyclopropane rings) <-> ACP + cyclopropanated keto-meroacid AMP (2 cyclopropane rings) | cytosol | - | - | -
transacylase | ACP + phenol palmitic coenzyme A <-> CoA + 2 H+ + phenol palmitic acid ACP | cytosol | - | - | -
phenolic phthiocerol precursor synthesis | 10 NADPH + 14 H+ + 2 Malonyl-CoA + 2 D-methylmalonyl-CoA + phenol palmitic acid ACP <-> 5 H2O + 10 NADP + 4 CoA + 2 CO2 + phenolic phthiocerol precursor bound ACP | cytosol | - | - | -
fatty-acyl-ACP hydrolase | H2O + phenolic phthiocerol precursor bound ACP <-> ACP + phenolic phthiocerol precursor | cytosol | - | - | -
mycolic acid synthase (C50) | 24 NADPH + 20 H+ + 12 Malonyl-acyl-carrierprotein- + hexacosanoate <-> 13 H2O + 24 NADP + 12 CO2 + 11 ACP + alpha meroacid ACP | cytosol | - | - | -
acyl-[acyl-carrier-protein] synthetase  (tuberculostearic acid) | ATP + ACP + 10-methylstearic acid <-> PPi + AMP + 2 H+ + 10methyl stearyoyl-ACP | cytosol | - | - | -
1-hexadecanoyl-sn-glycerol 3-phosphate O-acyltransferase | H+ + 1-hexadecanoyl-sn-glycerol 3-phosphate + 10methyl stearyoyl-ACP <-> ACP + 1,2-sn-glycerol 3-phosphate | cytosol | - | - | -
Fatty Acid Ligase AMP (mycolic acid) | AMP + 2 H+ + cyclopropanated methoxy-meroacid ACP (2 cyclopropane rings) <-> ACP + cyclopropanated methoxy-meroacid AMP (2 cyclopropane rings) | cytosol | - | - | -
fatty-acyl-ACP hydrolase | H2O + phthiocerol precursor bound ACP <-> ACP + phthiocerol precursor | cytosol | - | - | -
fatty-acyl-ACP synthase (phdca) | 16 NADPH + 16 H+ + 8 Malonyl-acyl-carrierprotein- + 4-hydroxybenzoyl ACP <-> 8 H2O + 16 NADP + 8 CO2 + 8 ACP + phenol palmitic acid ACP | cytosol | - | - | -
phthiocerol precursor ACP transacylase | ACP + phthiocerol precursor bound coenzyme A <-> CoA + 2 H+ + phthiocerol precursor bound ACP | cytosol | - | - | -
phthiocerol precursor synthesis | 10 NADPH + 14 H+ + 2 Malonyl-CoA + 2 D-methylmalonyl-CoA + eicosanoyl-ACP <-> 5 H2O + 10 NADP + 4 CoA + 2 CO2 + phthiocerol precursor bound ACP | cytosol | - | - | -
acyl-[acyl-carrier-protein] synthetase | ATP + 4-Hydroxybenzoate + ACP <-> PPi + AMP + 2 H+ + 4-hydroxybenzoyl ACP | cytosol | - | - | -
transacylase | ACP + arachidyl coenzyme A <-> CoA + H+ + eicosanoyl-ACP | cytosol | - | - | -
Cis-double-bond-1-for-methoxy-meroacid-1 | NADPH + H+ + Malonyl-acyl-carrierprotein- + eicosanoyl-ACP <-> H2O + NADP + CO2 + ACP + cis-19-docosanoyl-ACP | cytosol | - | - | -
Fatty Acid Biosynthesis (N-C18:0) | 16 NADPH + 15 H+ + Acetoacetyl-ACP + 7 Malonyl-acyl-carrierprotein- <-> 8 H2O + 16 NADP + 7 CO2 + 7 ACP + Octadecanoyl-ACP | cytosol | - | - | -
KAS_HP2 | NADPH + H+ + Malonyl-acyl-carrierprotein- + Palmitoyl-ACP <-> NADP + CO2 + ACP + R-3-Hydroxyoctadecanoyl-acyl-carrierprotein- | cytosol | - | - | -
3-Hydroxyacyl ACP:CoA Transacylase | CoA + (R)-3-Hydroxydecanoyl-[acyl-carrier protein] <-> ACP + (R)-Hydroxydecanoyl-CoA | cytosol | - | - | -
3-Hydroxyacyl ACP:CoA Transacylase | CoA + H+ + D-3-Hydroxydodecanoyl-[acp] <-> ACP + (R)-3-Hydroxydodecanoyl-CoA | cytosol | - | - | -
3-Hydroxyacyl ACP:CoA Transacylase | CoA + H+ + (R)-3-hydroxy-cis-dodec-5-enoyl-[acyl-carrier protein] <-> ACP + (R)-Hydroxydodecanoyl-5-en-CoA | cytosol | - | - | -
3-Hydroxyacyl ACP:CoA Transacylase | CoA + H+ + (R)-3-hydroxy-cis-myristol-7-eoyl-[acyl-carrier protein] <-> ACP + (R)-3-hydroxy-cis-myristol-7-eoyl-CoA | cytosol | - | - | -
3-Hydroxyacyl ACP:CoA Transacylase | CoA + H+ + D-3-Hydroxyhexanoyl-[acp] <-> ACP + (R)-Hydroxyhexanoyl-CoA | cytosol | - | - | -
3-Hydroxyacyl ACP:CoA Transacylase | CoA + (R)-3-Hydroxyoctanoyl-[acyl-carrier protein] <-> ACP + (R)-Hydroxyoctanoyl-CoA | cytosol | - | - | -
[Acyl-carrier-protein] acetyltransferase | CoA + Decanoyl-ACP <-> Decanoyl-CoA + ACP | cytosol | - | - | -
Decanoyl-Coa Hydrolase | H2O + Decanoyl-CoA -> CoA + H+ + Decanoate | cytosol | 3.1.2.2 | - | -
Aldehyde Dehydrogenase [Nad(P)+] | NADPH + Decanoate -> H2O + NADP + 2 H+ + 4-isopropylcyclohexenecarbaldehyde | cytosol | 1.2.1.5 | - | -
alcohol dehydrogenase [NAD(P)+] | NADP + (1S,2S,4S)-Dihydrocarveol <-> NADPH + H+ + 4-isopropylcyclohexenecarbaldehyde | cytosol | 1.1.1.71 | - | -
alcohol dehydrogenase [NAD(P)+] | NAD + (1S,2S,4S)-Dihydrocarveol <-> NADH + H+ + 4-isopropylcyclohexenecarbaldehyde | cytosol | 1.1.1.71 | - | -
alcohol dehydrogenase [NAD(P)+] | NADP + (1R,2R,4R)-Dihydrocarveol <-> NADPH + H+ + 4-isopropylcyclohexenecarbaldehyde | cytosol | 1.1.1.71 | - | -
alcohol dehydrogenase [NAD(P)+] | NAD + (1R,2R,4R)-Dihydrocarveol <-> NADH + H+ + 4-isopropylcyclohexenecarbaldehyde | cytosol | 1.1.1.71 | - | -
alcohol dehydrogenase [NAD(P)+] | NADP + (1S,2S,4R)-Iso-dihydrocarveol <-> NADPH + H+ + 4-isopropylcyclohexenecarbaldehyde | cytosol | 1.1.1.71 | - | -
alcohol dehydrogenase [NAD(P)+] | NAD + (1S,2S,4R)-Iso-dihydrocarveol <-> NADH + H+ + 4-isopropylcyclohexenecarbaldehyde | cytosol | 1.1.1.71 | - | -
alcohol dehydrogenase [NAD(P)+] | NADP + (1R,2S,4R)-Neo-dihydrocarveol <-> NADPH + H+ + 4-isopropylcyclohexenecarbaldehyde | cytosol | 1.1.1.71 | - | -
alcohol dehydrogenase [NAD(P)+] | NAD + (1R,2S,4R)-Neo-dihydrocarveol <-> NADH + H+ + 4-isopropylcyclohexenecarbaldehyde | cytosol | 1.1.1.71 | - | -
alcohol dehydrogenase [NAD(P)+] | NADP + (1S,2R,4R)-Neoiso-dihydrocarveol <-> NADPH + H+ + 4-isopropylcyclohexenecarbaldehyde | cytosol | 1.1.1.71 | - | -
alcohol dehydrogenase [NAD(P)+] | NAD + (1S,2R,4R)-Neoiso-dihydrocarveol <-> NADH + H+ + 4-isopropylcyclohexenecarbaldehyde | cytosol | 1.1.1.71 | - | -
alcohol dehydrogenase [NAD(P)+] | NADP + (1R,2R,4S)-Iso-dihydrocarveol <-> NADPH + H+ + 4-isopropylcyclohexenecarbaldehyde | cytosol | 1.1.1.71 | - | -
alcohol dehydrogenase [NAD(P)+] | NAD + (1R,2R,4S)-Iso-dihydrocarveol <-> NADH + H+ + 4-isopropylcyclohexenecarbaldehyde | cytosol | 1.1.1.71 | - | -
alcohol dehydrogenase [NAD(P)+] | NADP + (1R,2S,4S)- Neoiso-dihydrocarveol <-> NADPH + H+ + 4-isopropylcyclohexenecarbaldehyde | cytosol | 1.1.1.71 | - | -
alcohol dehydrogenase [NAD(P)+] | NAD + (1R,2S,4S)- Neoiso-dihydrocarveol <-> NADH + H+ + 4-isopropylcyclohexenecarbaldehyde | cytosol | 1.1.1.71 | - | -
alcohol dehydrogenase [NAD(P)+] | NADP + (1S,2R,4S)-Neo-dihydrocarveol <-> NADPH + H+ + 4-isopropylcyclohexenecarbaldehyde | cytosol | 1.1.1.71 | - | -
alcohol dehydrogenase [NAD(P)+] | NAD + (1S,2R,4S)-Neo-dihydrocarveol <-> NADH + H+ + 4-isopropylcyclohexenecarbaldehyde | cytosol | 1.1.1.71 | - | -
alcohol dehydrogenase [NAD(P)+] | NADPH + 4-isopropylcyclohexenecarbaldehyde -> NADP + H+ + (4R,6R)-cis-Carveol | cytosol | 1.1.1.71 | - | -
alcohol dehydrogenase [NAD(P)+] | NADH + 4-isopropylcyclohexenecarbaldehyde -> NAD + H+ + (4R,6R)-cis-Carveol | cytosol | 1.1.1.71 | - | -
alcohol dehydrogenase [NAD(P)+] | NADPH + 4-isopropylcyclohexenecarbaldehyde -> NADP + H+ + (-)-trans-Carveol | cytosol | 1.1.1.71 | - | -
rxn44780_c | NAD + (-)-trans-Carveol <-> NADH + H+ + Carvol | cytosol | - | - | -
alcohol dehydrogenase [NAD(P)+] | NADH + 4-isopropylcyclohexenecarbaldehyde -> NAD + H+ + (-)-trans-Carveol | cytosol | 1.1.1.71 | - | -
alcohol dehydrogenase [NAD(P)+] | NADPH + 4-isopropylcyclohexenecarbaldehyde -> NADP + H+ + (4S,6S)-cis-Carveol | cytosol | 1.1.1.71 | - | -
alcohol dehydrogenase [NAD(P)+] | NADH + 4-isopropylcyclohexenecarbaldehyde -> NAD + H+ + (4S,6S)-cis-Carveol | cytosol | 1.1.1.71 | - | -
alcohol dehydrogenase [NAD(P)+] | NADP + (+)-Thujan-3-ol <-> NADPH + H+ + 4-isopropylcyclohexenecarbaldehyde | cytosol | 1.1.1.71 | - | -
alcohol dehydrogenase [NAD(P)+] | NAD + (+)-Thujan-3-ol <-> NADH + H+ + 4-isopropylcyclohexenecarbaldehyde | cytosol | 1.1.1.71 | - | -
alcohol dehydrogenase [NAD(P)+] | NADP + (R)-(+)-alpha-Terpineol <-> NADPH + H+ + 4-isopropylcyclohexenecarbaldehyde | cytosol | 1.1.1.71 | - | -
alcohol dehydrogenase [NAD(P)+] | NAD + (R)-(+)-alpha-Terpineol <-> NADH + H+ + 4-isopropylcyclohexenecarbaldehyde | cytosol | 1.1.1.71 | - | -
alcohol dehydrogenase [NAD(P)+] | NADP + (-)-thujan-3-ol <-> NADPH + H+ + 4-isopropylcyclohexenecarbaldehyde | cytosol | 1.1.1.71 | - | -
alcohol dehydrogenase [NAD(P)+] | NAD + (-)-thujan-3-ol <-> NADH + H+ + 4-isopropylcyclohexenecarbaldehyde | cytosol | 1.1.1.71 | - | -
alcohol dehydrogenase [NAD(P)+] | NADPH + H+ + 4-isopropylcyclohexenecarbaldehyde -> NADP + d-Borneol | cytosol | 1.1.1.71 | - | -
Acetyl-CoA:monoterpenol O-acetyltransferase | Acetyl-CoA + d-Borneol <-> CoA + Bornyl acetate | cytosol | 2.3.1.69 | - | -
alcohol dehydrogenase [NAD(P)+] | NADH + H+ + 4-isopropylcyclohexenecarbaldehyde -> NAD + d-Borneol | cytosol | 1.1.1.71 | - | -
alcohol dehydrogenase [NAD(P)+] | NADPH + H+ + 4-isopropylcyclohexenecarbaldehyde -> NADP + (-)-Borneol | cytosol | 1.1.1.71 | - | -
(-)-borneol:NAD+ oxidoreductase | NAD + (-)-Borneol <-> NADH + H+ + D-Camphor | cytosol | 1.1.1.227 | - | -
(+)-camphor 6-exo-hydroxylase | NADPH + O2 + H+ + D-Camphor -> H2O + NADP + (+)-6-exo-hydroxycamphor | cytosol | 1.14.13.-, 1.14.13.161 | - | -
(+)-camphor 6-exo-hydroxylase | NADPH + O2 + H+ + D-Camphor -> H2O + NADP + (+)-6-exo-hydroxycamphor | cytosol | 1.14.13.-, 1.14.13.161 | - | -
(+)-camphor 6-endo-hydroxylase | O2 + 2 H+ + D-Camphor + Reduced-Putidaredoxins <-> H2O + (+)-6-endo-hydroxycamphor + Oxidized-Putidaredoxins | cytosol | 1.14.15.- | - | -
rxn48455_c | O2 + 2 H+ + D-Camphor + 2 Reduced-Putidaredoxins <-> H2O + (+)-6-endo-hydroxycamphor + 2 Oxidized-Putidaredoxins | cytosol | 1.14.15.10 | - | -
putidaredoxin-NAD+ reductase | NAD + H+ + Reduced-Putidaredoxins <-> NADH + Oxidized-Putidaredoxins | cytosol | 1.18.1.- | - | -
rxn47755_c | NAD + H+ + 2 Reduced-Putidaredoxins <-> NADH + 2 Oxidized-Putidaredoxins | cytosol | 1.18.1.5 | - | -
(+)-camphor,NADPH:oxygen oxidoreductase (6-exo-hydroxylating) | NADPH + O2 + H+ + D-Camphor -> H2O + NADP + (+)-6-exo-Hydroxycamphor | cytosol | 1.14.13.161 | - | -
alcohol dehydrogenase [NAD(P)+] | NADH + H+ + 4-isopropylcyclohexenecarbaldehyde -> NAD + (-)-Borneol | cytosol | 1.1.1.71 | - | -
alcohol dehydrogenase [NAD(P)+] | NADPH + 4-isopropylcyclohexenecarbaldehyde -> NADP + H+ + (+)-trans-Carveol | cytosol | 1.1.1.71 | - | -
(+)-trans-carveol dehydrogenase | 2,6-dichloroindophenol + (+)-trans-Carveol -> H+ + Reduced 2,6-Dichlorophenolindophenol + (+)-(4S)-carvone | cytosol | - | - | -
alcohol dehydrogenase [NAD(P)+] | NADH + 4-isopropylcyclohexenecarbaldehyde -> NAD + H+ + (+)-trans-Carveol | cytosol | 1.1.1.71 | - | -
alcohol dehydrogenase [NAD(P)+] | NADP + H+ + Perillyl alcohol <-> NADPH + 4-isopropylcyclohexenecarbaldehyde | cytosol | 1.1.1.71 | - | -
alcohol dehydrogenase [NAD(P)+] | NAD + H+ + Perillyl alcohol <-> NADH + 4-isopropylcyclohexenecarbaldehyde | cytosol | 1.1.1.71 | - | -
alcohol dehydrogenase [NAD(P)+] | NADPH + 4-isopropylcyclohexenecarbaldehyde -> NADP + H+ + (-)-trans-Isopiperitenol | cytosol | 1.1.1.71 | - | -
alcohol dehydrogenase [NAD(P)+] | NADH + 4-isopropylcyclohexenecarbaldehyde -> NAD + H+ + (-)-trans-Isopiperitenol | cytosol | 1.1.1.71 | - | -
alcohol dehydrogenase [NAD(P)+] | NADP + (L)-alpha-Terpineol <-> NADPH + H+ + 4-isopropylcyclohexenecarbaldehyde | cytosol | 1.1.1.71 | - | -
alcohol dehydrogenase [NAD(P)+] | NAD + (L)-alpha-Terpineol <-> NADH + H+ + 4-isopropylcyclohexenecarbaldehyde | cytosol | 1.1.1.71 | - | -
alcohol dehydrogenase [NAD(P)+] | NADP + Fenchyl alcohol <-> NADPH + H+ + 4-isopropylcyclohexenecarbaldehyde | cytosol | 1.1.1.71 | - | -
alcohol dehydrogenase [NAD(P)+] | NAD + Fenchyl alcohol <-> NADH + H+ + 4-isopropylcyclohexenecarbaldehyde | cytosol | 1.1.1.71 | - | -
alcohol dehydrogenase [NAD(P)+] | NADP + H+ + (+)-cis-verbenol <-> NADPH + 4-isopropylcyclohexenecarbaldehyde | cytosol | 1.1.1.71 | - | -
alcohol dehydrogenase [NAD(P)+] | NAD + H+ + (+)-cis-verbenol <-> NADH + 4-isopropylcyclohexenecarbaldehyde | cytosol | 1.1.1.71 | - | -